KBase model GCF_001028625.1: genome-scale metabolic model of Pelagerythrobacter marensis

The model has 1050 reactions, 980 metabolites and 630 genes. Metabolites by compartment: cytosol 913, extracellular space 67.
The model file names no subsystems; reactions are grouped by the subsystem or pathway that their identifiers have in BiGG, VMH, KEGG or MetaCyc, so a group may be only a fragment of its pathway.

Subsystems (reactions, genes):
- Reactions with no subsystem: 198, 189
- Glycerophospholipid metabolism: 91, 15
- Exchange and demand reactions: 69, 0
- Transport: 41, 27
- Purine metabolism: 39, 28
- Pyrimidine metabolism: 35, 27
- Fatty acid biosynthesis: 29, 25
- Valine, leucine and isoleucine degradation: 26, 37
- Arginine and proline metabolism: 22, 18
- Glycine, serine and threonine metabolism: 22, 23
- Transport, Inner Membrane: 21, 9
- Porphyrin and chlorophyll metabolism: 20, 12
- Phenylalanine, tyrosine and tryptophan biosynthesis: 19, 17
- Fatty acid elongation: 18, 18
- Lipopolysaccharide biosynthesis: 18, 0
- Glycolysis / Gluconeogenesis: 17, 20
- Ubiquinone and other terpenoid-quinone biosynthesis: 15, 10
- Cysteine and methionine metabolism: 14, 16
- Alanine, aspartate and glutamate metabolism: 13, 17
- Folate biosynthesis: 12, 6
- Histidine metabolism: 12, 14
- Terpenoid backbone biosynthesis: 12, 6
- Citrate cycle (TCA cycle): 11, 10
- Pantothenate and CoA biosynthesis: 11, 8
- Nicotinate and nicotinamide metabolism: 11, 11
- Glyoxylate and dicarboxylate metabolism: 11, 9
- Pentose phosphate pathway: 10, 11
- Lipopolysaccharide Biosynthesis / Recycling: 10, 0
- Oxidative Phosphorylation: 9, 14
- Riboflavin metabolism: 9, 6
- Valine, leucine and isoleucine biosynthesis: 9, 8
- Lysine biosynthesis: 9, 7
- Amino sugar and nucleotide sugar metabolism: 9, 9
- Pyruvate metabolism: 9, 9
- Vitamin B6 metabolism: 8, 6
- Peptidoglycan biosynthesis: 7, 4
- One carbon pool by folate: 7, 6
- Fatty Acid Degradation: 7, 20
- Glutathione metabolism: 6, 13
- Streptomycin biosynthesis: 6, 3
- beta-Alanine metabolism: 5, 13
- Thiamine metabolism: 5, 4
- Phenylalanine metabolism: 5, 6
- Cofactor and Prosthetic Group Biosynthesis: 4, 7
- Inorganic Ion Transport and Metabolism: 4, 6
- Starch and sucrose metabolism: 4, 4
- Propanoate metabolism: 4, 2
- Carotenoid biosynthesis: 3, 1
- Transport, Vacuolar: 3, 2
- Sulfur metabolism: 3, 2
- Pentose and glucuronate interconversions: 3, 2
- D-Glutamine and D-glutamate metabolism: 3, 4
- Biotin metabolism: 3, 3
- Synthesis and degradation of ketone bodies: 3, 7
- Glycerolipid metabolism: 3, 4
- Cysteine Metabolism: 2, 4
- glycerol-3-phosphate to cytochrome bo oxidase electron transfer: 2, 1
- Transport, extracellular: 2, 1
- Tryptophan metabolism: 2, 3
- Inositol phosphate metabolism: 2, 2
- Methane metabolism: 2, 2
- Carbon fixation in photosynthetic organisms: 2, 2
- superpathway of chorismate metabolism: 2, 1
- Lysine degradation: 2, 4
- Citric Acid Cycle: 2, 4
- Butanoate metabolism: 2, 12
- Fructose and mannose metabolism: 2, 2
- adenosylcobalamin biosynthesis II (aerobic): 2, 2
- D-Alanine metabolism: 2, 1
- aerobic respiration I (cytochrome c): 2, 5
- long-chain fatty acid activation: 2, 11
- Valine, leucine, and isoleucine metabolism: 2, 3
- Lipid A-core biosynthesis (E. coli K-12): 2, 0
- Benzoate degradation: 1, 1
- (aminomethyl)phosphonate degradation: 1, 1
- Purine and Pyrimidine Biosynthesis: 1, 1
- Cyanoamino acid metabolism: 1, 3
- catechol degradation to beta-ketoadipate: 1, 2
- superpathway of phospholipid biosynthesis I (bacteria): 1, 2
- Peptidoglycan Metabolism: 1, 1
- 1,3-propanediol biosynthesis (engineered): 1, 2
- superoxide radicals degradation: 1, 2
- Nitrogen metabolism: 1, 1
- Galactose metabolism: 1, 3
- Oxidoreduction of electron transfer metabolites: 1, 14
- rubber biosynthesis: 1, 1
- Alanine and Aspartate Metabolism: 1, 1
- Lipids: 1, 1
- ATP biosynthesis: 1, 6
- superpathway of methylglyoxal degradation: 1, 1
- acetoin degradation: 1, 1
- pyruvate fermentation to hexanol (engineered): 1, 1
- Methionine and cysteine metabolism: 1, 1
- L-valine degradation I: 1, 1
- Central Metabolism: 1, 2
- Carbon fixation pathways in prokaryotes: 1, 4
- superpathway of cytosolic glycolysis (plants), pyruvate dehydrogenase and TCA cycle: 1, 3
- trehalose biosynthesis I: 1, 1
- Nucleotide Metabolism: 1, 1
- superpathway of histidine, purine, and pyrimidine biosynthesis: 1, 1
- Transport, Outer Membrane Porin: 1, 2
- Respiration: 1, 1
- superpathway of purine nucleotides de novo biosynthesis II: 1, 1
- pentose phosphate pathway (oxidative branch) I: 1, 1
- Fatty acid activation: 1, 11
- Fatty acid synthesis: 1, 0
- Teichoic acid biosynthesis: 1, 0
- superpathway of (Kdo)2-lipid A biosynthesis: 1, 0
- L-lysine biosynthesis I: 1, 0
- Threonine and Lysine Metabolism: 1, 0

Biomass reaction GramNegativeBiomass auto biomass: 35.5403 H2O + 40.1102 ATP + 0.00309647 NAD + 0.00309647 NADP + 0.00309647 CoA + 0.00309647 FAD + 0.00309647 Pyridoxal phosphate + 0.00309647 S-Adenosyl-L-methionine + 0.219088 L-Glutamate + 0.00309647 Heme + 0.00309647 Mn2+ + 0.50987 Glycine + 0.00309647 Zn2+ + 0.427934 L-Alanine + 0.135407 GTP + 0.285438 L-Lysine + 0.200831 L-Aspartate + 0.00309647 GSH + 0.00309647 Sulfate + 0.246697 L-Arginine + 0.0841036 CTP + 0.219088 L-Glutamine + 0.179456 L-Serine + 0.00309647 TPP + 0.00309647 Cu2+ + 0.127801 L-Methionine + 0.0908319 UTP + 0.00309647 Ca2+ + 0.0472019 L-Tryptophan + 0.154519 L-Phenylalanine + 0.120677 L-Tyrosine + 0.0761465 L-Cysteine + 0.00309647 Tetrahydrofolate + 0.00309647 Cl- + 0.375389 L-Leucine + 0.0113089 dATP + 0.00309647 Putrescine + 0.0792636 L-Histidine + 0.184355 L-Proline + 0.200831 L-Asparagine + 0.00309647 Co2+ + 0.352233 L-Valine + 0.211073 L-Threonine + 0.00309647 Calomide + 0.00309647 10-Formyltetrahydrofolate + 0.00309647 K+ + 0.00309647 Riboflavin + 0.0207276 dGTP + 0.00309647 Mg + 0.00309647 Spermidine + 0.241799 L-Isoleucine + 0.00309647 5-Methyltetrahydrofolate + 0.0207276 dCTP + 0.0113089 TTP + 0.00309647 Siroheme + 0.0250106 Bactoprenyl diphosphate + 0.00309647 Fe2+ + 0.00309647 fe3 + 0.00309647 ACP + 0.00309647 2-Demethylmenaquinone 8 + 0.0250106 core oligosaccharide lipid A + 0.00309647 Menaquinone 8 + 0.010648 phosphatidylethanolamine dioctadecanoyl + 0.010648 Phosphatidylglycerol dioctadecanoyl + 0.00309647 Ubiquinone-8 + 0.0250106 Peptidoglycan polymer (n subunits) + 0.010648 Diisoheptadecanoylphosphatidylethanolamine + 0.010648 Dianteisoheptadecanoylphosphatidylethanolamine + 0.010648 Diisoheptadecanoylphosphatidylglycerol + 0.010648 Dianteisoheptadecanoylphosphatidylglycerol + 0.010648 Stearoylcardiolipin (B. subtilis) + 0.010648 Isoheptadecanoylcardiolipin (B. subtilis) + 0.010648 Anteisoheptadecanoylcardiolipin (B. subtilis) + Protein biosynthesis + DNA replication + RNA transcription => 40 ADP + 39.9969 Phosphate + 0.484591 PPi + 40 H+ + 0.00309647 Dimethylbenzimidazole + 0.00309647 Cobinamide + Biomass + 0.00309647 apo-ACP + 0.0250106 Peptidoglycan polymer (n-1 subunits)